BV (cumbof/muODE): TCA cycle VIII (Chlamydia)
Organism: an organism or community that the file does not name
20 reactions and 7 genes.

1. (S)-malate:NAD+ oxidoreductase (rxn00248_c0), EC 1.1.1.37
   NAD + L-Malate <=> H+ + NADH + Oxaloacetate  (cytosol)
   Genes: CP000139_1_261

2. L-Aspartate:2-oxoglutarate aminotransferase (rxn00260_c0), EC 2.6.1.1, 2.6.1.57, 2.6.1.27
   2-Oxoglutarate + L-Aspartate <=> L-Glutamate + Oxaloacetate  (cytosol)
   Genes: CP000139_1_149 or CP000139_1_2279

3. L-Phenylalanine:2-oxoglutarate aminotransferase (rxn00493_c0), EC 2.6.1.1, 2.6.1.57, 2.6.1.27
   2-Oxoglutarate + L-Phenylalanine <=> L-Glutamate + Phenylpyruvate  (cytosol)
   Genes: CP000139_1_149 or CP000139_1_2279

4. L-Tyrosine:2-oxoglutarate aminotransferase (rxn00527_c0), EC 2.6.1.1, 2.6.1.57, 2.6.1.27
   2-Oxoglutarate + L-Tyrosine <=> L-Glutamate + p-hydroxyphenylpyruvate  (cytosol)
   Genes: CP000139_1_149 or CP000139_1_2279

5. L-Cysteine:2-oxoglutarate aminotransferase (rxn00647_c0), EC 2.6.1.1, 2.6.1.57, 2.6.1.27
   2-Oxoglutarate + L-Cysteine <=> L-Glutamate + Mercaptopyruvate  (cytosol)
   Genes: CP000139_1_149 or CP000139_1_2279

6. L-Cysteate:2-oxoglutarate aminotransferase (rxn01757_c0), EC 2.6.1.1, 2.6.1.57, 2.6.1.27
   2-Oxoglutarate + L-Cysteate <=> L-Glutamate + 3-Sulfopyruvate  (cytosol)
   Genes: CP000139_1_149 or CP000139_1_2279

7. 3-Sulfino-L-alanine:2-oxoglutarate aminotransferase (rxn01906_c0), EC 2.6.1.1, 2.6.1.57, 2.6.1.27
   2-Oxoglutarate + 3-Sulfinoalanine <=> L-Glutamate + 3-Sulfinopyruvate  (cytosol)
   Genes: CP000139_1_149 or CP000139_1_2279

8. L-erythro-4-Hydroxyglutamate:2-oxoglutarate aminotransferase (rxn15507_c0), EC 2.6.1.1, 2.6.1.57, 2.6.1.27
   2-Oxoglutarate + (2S,4R)-2-amino-4-hydroxypentanedioate <=> L-Glutamate + (2R)-2-hydroxy-4-oxopentanedioate  (cytosol)
   Genes: CP000139_1_149 or CP000139_1_2279

9. (S)-malate hydro-lyase (fumarate-forming) (rxn00799_c0), EC 4.2.1.2
   L-Malate <=> H2O + Fumarate  (cytosol)
   Genes: CP000139_1_1887 or CP000139_1_3908

10. fumarate reductase (rxn08527_c0), EC 1.3.5.1
   Fumarate + Menaquinol 8 => Succinate + Menaquinone 8  (cytosol)
   Genes: CP000139_1_1130

11. Succinate:CoA ligase (ADP-forming) (rxn00285_c0), EC 6.2.1.5
   ATP + CoA + Succinate <=> Phosphate + ADP + Succinyl-CoA  (cytosol)

12. fumarate reductase complex (i.e. FRD, involved in anaerobic respiration, repressed in aerobic respiration) (rxn09272_c0), EC 1.3.5.1
   Succinate + Ubiquinone-8 => Fumarate + Ubiquinol-8  (cytosol)
   Genes: CP000139_1_1130

13. fumarate reductase (rxn08528_c0), EC 1.3.5.1
   Fumarate + 2-Demethylmenaquinol 8 => Succinate + 2-Demethylmenaquinone 8  (cytosol)
   Genes: CP000139_1_1130

14. Succinic dehydrogenase (rxn09417_c0), EC 1.3.5.1
   Succinate + Ubiquinone-6 => Fumarate + Ubiquinol-6  (cytosol)
   Genes: CP000139_1_1130

15. fumarate reductase (rxn10619_c0), EC 1.3.5.1
   Fumarate + Menaquinol6 => Succinate + Menaquinone6  (cytosol)
   Genes: CP000139_1_1130

16. succinate dehydrogenase (menaquinol 7:0 proton) (rxn13706_c0), EC 1.3.5.1
   Fumarate [cytosol] + mql7 [extracellular space] <=> Succinate [cytosol] + Menaquinone 7 [extracellular space]
   Genes: CP000139_1_1130

17. succinate dehydrogenase (methylmenaquinol 7: 0proton) (rxn13707_c0), EC 1.3.5.1
   Fumarate [cytosol] + methymenaquinol 7 [extracellular space] => Succinate [cytosol] + methylmenaquinone 7 [extracellular space]
   Genes: CP000139_1_1130

18. Itaconate:CoA ligase (ADP-forming) (rxn01731_c0), EC 6.2.1.5
   H+ + ATP + CoA + Itaconate <=> Phosphate + ADP + Itaconyl-CoA  (cytosol)

19. 3-(3,5-Diiodo-4-hydroxyphenyl)lactate:NAD+ oxidoreductase (rxn02459_c0), EC 1.1.1.37
   NAD + 3-(3,5-Diiodo-4-hydroxyphenyl)lactate <=> H+ + NADH + 3,5-Diiodo-4-hydroxyphenylpyruvate  (cytosol)
   Genes: CP000139_1_261

20. 2-Oxoglutarate dehydrogenase complex (rxn08094_c0), EC 1.8.1.4
   NAD + 2-Oxoglutarate + CoA => CO2 + NADH + Succinyl-CoA  (cytosol)
   Genes: CP000139_1_1126